One subsystem of filtered-Reactions.tbl (DriesClose/Validation-PaRMMoSaHN), a genome-scale metabolic model of an organism or community that the file does not name: 6 reactions and 2 genes.

1. 3alpha-Hydroxy-5beta-cholanate:NAD+ oxidoreductase, EC 1.1.1.52
   NAD + Lithocholate ⇌ H+ + NADH + 3-Oxo-5beta-cholanate  (cytosol)
   Genes: EABAIN_05235

2. 3,7,12-trioxo-5beta-cholanate dehydrogenase, EC 1.1.1.52
   NAD + Cholate ⇌ H+ + NADH + (5beta,7alpha,12alpha)-7,12-dihydroxy-3-oxocholan-24-oate  (cytosol)
   Genes: EABAIN_05235

3. rxn43871_c0, EC 1.3.1.114
   H+ + NADH + 12-alpha-hydroxy-3 oxochol-4-enoate → NAD + (5beta,12alpha)-12-hydroxy-3-oxocholan-24-oate  (cytosol)
   Genes: EABAIN_01490

4. 3alpha-hydroxycholanate dehydrogenase (NAD+) utilizing DCA
   NAD + Deoxycholate ⇌ H+ + NADH + (5beta,12alpha)-12-hydroxy-3-oxocholan-24-oate  (cytosol)
   Genes: EABAIN_05235

5. 3-alpha hydroxysteroid dehydrogenase, NAD+ dependent, EC 1.1.1.52
   NAD [cytosol] + Cholate [extracellular space] ⇌ H+ [cytosol] + NADH [cytosol] + (5beta,7alpha,12alpha)-7,12-dihydroxy-3-oxocholan-24-oate [extracellular space]
   Genes: EABAIN_05235

6. 3-dehydro-bile acid Δ4,6-reductase, EC 1.3.1.114
   H+ + NADH + 3-oxochol-4-en-24-oate-c0 → NAD + 3-Oxo-5beta-cholanate  (cytosol)
   Genes: EABAIN_01490

Genes: EABAIN_05235, EABAIN_01490

Subsystem: bile acid 7alpha-dehydroxylation